Nucleotide Salvage Pathway in Thomasclavelia spiroformis DSM 1552
Subsystem of Clostridium spiroforme DSM 1552 (cgj-tang/MAMBO_MCMC_run), a genome-scale metabolic model of Thomasclavelia spiroformis DSM 1552. It holds 46 reactions and 25 genes.
The model file names no subsystems; reactions are grouped by the subsystem or pathway that their identifiers have in BiGG, VMH, KEGG or MetaCyc, so a group may be only a fragment of its pathway.

1. adenylate kinase, EC 2.7.4.3
   AMP + ATP <=> 2 ADP  (cytosol)
   Genes: 428126.7.peg.1443 [g35]

2. adentylate kinase (GTP), EC 2.7.4.3
   AMP + GTP <=> ADP + GDP  (cytosol)
   Genes: 428126.7.peg.1443 [g35]

3. adenylate cyclase, EC 4.6.1.1
   ATP => 3',5'-cyclic AMP(1-) + Diphosphate  (cytosol)
   Genes: 0000000.0.peg.330 [g38]

4. ADPribose diphosphatase, EC 3.6.1.13
   ADPribose + H2O => AMP + 2 H+ + alpha-D-Ribose 5-phosphate  (cytosol)
   Genes: 0000000.0.peg.644 [g39]

5. cytidine deaminase, EC 3.5.4.5
   Cytidine + H2O + H+ => Ammonium + Uridine  (cytosol)
   Genes: 0000000.0.peg.1692 [g144]

6. pyrimidine-nucleoside phosphorylase (uracil), EC 2.4.2.2
   phosphate + Uridine <=> alpha-D-Ribose 1-phosphate + uracil  (cytosol)
   Genes: 0000000.0.peg.1 [g179] or 0000000.0.peg.1721 [g180]

7. purine-nucleoside phosphorylase (Adenosine), EC 3.4.2.1
   Adenosine + phosphate <=> Adenine + alpha-D-Ribose 1-phosphate  (cytosol)
   Genes: 0000000.0.peg.833 [g181]

8. adenine phosphoribosyltransferase, EC 2.4.2.7
   Adenine + 5-Phospho-alpha-D-ribose 1-diphosphate => AMP + Diphosphate  (cytosol)
   Genes: 0000000.0.peg.96 [g40]

9. purine-nucleoside phosphorylase (Deoxyadenosine), EC 3.4.2.1
   2-deoxyadenosine + phosphate <=> 2-Deoxy-D-ribose 1-phosphate + Adenine  (cytosol)
   Genes: 0000000.0.peg.833 [g181]

10. deoxyuridine phosphorylase, EC 2.4.2.1, 2.4.2.2, 2.4.2.3
   Deoxyuridine + phosphate <=> 2-Deoxy-D-ribose 1-phosphate + uracil  (cytosol)
   Genes: 0000000.0.peg.1 [g179] or 0000000.0.peg.1721 [g180] or 0000000.0.peg.833 [g181]

11. purine-nucleoside phosphorylase (Deoxyguanosine), EC 3.4.2.1
   Deoxyguanosine + phosphate <=> 2-Deoxy-D-ribose 1-phosphate + Guanine  (cytosol)
   Genes: 0000000.0.peg.833 [g181]

12. purine-nucleoside phosphorylase (Deoxyinosine), EC 3.4.2.1
   Deoxyinosine + phosphate <=> 2-Deoxy-D-ribose 1-phosphate + Hypoxanthine  (cytosol)
   Genes: 0000000.0.peg.833 [g181]

13. hypoxanthine dehydrogenase, EC 1.17.1.4
   H2O + Hypoxanthine + NAD+ => H+ + NADH + Xanthine  (cytosol)
   Genes: 0000000.0.peg.1296 [g267]

14. purine-nucleoside phosphorylase (Xanthosine), EC 3.4.2.1
   phosphate + xanthosine <=> alpha-D-Ribose 1-phosphate + Xanthine  (cytosol)
   Genes: 0000000.0.peg.833 [g181]

15. purine-nucleoside phosphorylase (Guanosine), EC 3.4.2.1
   Guanosine + phosphate <=> Guanine + alpha-D-Ribose 1-phosphate  (cytosol)
   Genes: 0000000.0.peg.833 [g181]

16. guanine phosphoribosyltransferase, EC 2.4.2.8
   Guanine + 5-Phospho-alpha-D-ribose 1-diphosphate => GMP + Diphosphate  (cytosol)
   Genes: 0000000.0.peg.2043 [g251]

17. guanylate kinase (GMP:ATP), EC 2.7.4.8
   ATP + GMP <=> ADP + GDP  (cytosol)
   Genes: 0000000.0.peg.354 [g157]

18. purine-nucleoside phosphorylase (Inosine), EC 3.4.2.1
   Inosine + phosphate <=> Hypoxanthine + alpha-D-Ribose 1-phosphate  (cytosol)
   Genes: 0000000.0.peg.833 [g181]

19. hypoxanthine phosphoribosyltransferase (Hypoxanthine), EC 2.4.2.8
   Hypoxanthine + 5-Phospho-alpha-D-ribose 1-diphosphate => IMP + Diphosphate  (cytosol)
   Genes: 0000000.0.peg.2043 [g251]

20. xanthine phosphoribosyltransferase, EC 2.4.2.22, 2.4.2.8
   5-Phospho-alpha-D-ribose 1-diphosphate + Xanthine => Diphosphate + Xanthosine 5'-phosphate  (cytosol)
   Genes: 0000000.0.peg.2043 [g251] or 0000000.0.peg.65 [g478]

21. uracil phosphoribosyltransferase, EC 2.4.2.9
   5-Phospho-alpha-D-ribose 1-diphosphate + uracil => Diphosphate + UMP  (cytosol)
   Genes: 0000000.0.peg.2136 [g474]

22. UMP kinase, EC 2.7.4.14, 2.7.4.22, 2.7.4.4
   ATP + UMP <=> ADP + UDP  (cytosol)
   Genes: 428126.7.peg.1087 [g473]

23. cytidine kinase (GTP), EC 2.7.1.48
   Cytidine + GTP => CMP + GDP + H+  (cytosol)

24. cytidylate kinase (CMP), EC 2.7.4.14, 2.7.4.25
   ATP + CMP <=> ADP + CDP  (cytosol)
   Genes: 0000000.0.peg.1942 [g145] or 0000000.0.peg.495 [g146]

25. nucleoside-diphosphate kinase (ATP:CDP), EC 3.6.1.6
   ATP + CDP <=> ADP + CTP  (cytosol)

26. ribonucleoside-triphosphate reductase (CTP), EC 1.17.4.2
   CTP + Reduced thioredoxin => dCTP + H2O + Oxidized thioredoxin  (cytosol)
   Genes: 0000000.0.peg.2059 [g420] or 0000000.0.peg.802 [g421]

27. nucleoside-diphosphate kinase (ATP:dCDP), EC 2.7.4.6
   ATP + dCDP <=> ADP + dCTP  (cytosol)

28. cytidylate kinase (dCMP), EC 2.7.4.14
   ATP + dCMP <=> ADP + dCDP  (cytosol)
   Genes: 0000000.0.peg.1942 [g145] or 0000000.0.peg.495 [g146]

29. deoxycytidine deaminase, EC 3.5.4.14
   Deoxycytidine + H2O + H+ => Deoxyuridine + Ammonium  (cytosol)
   Genes: 0000000.0.peg.1692 [g144]

30. deoxyuridine kinase (ATP:Deoxyuridine), EC 2.7.1.21
   ATP + Deoxyuridine => ADP + dUMP + H+  (cytosol)
   Genes: 0000000.0.peg.2049 [g178]

31. thymidylate synthase, EC 2.1.1.45
   dUMP + 5,10-Methylenetetrahydrofolate => 7,8-Dihydrofolate + dTMP  (cytosol)
   Genes: 0000000.0.peg.1628 [g451]

32. dTMP kinase, EC 1.4.3.3
   ATP + dTMP => ADP + dTDP  (cytosol)
   Genes: 0000000.0.peg.2191 [g177]

33. nucleoside-diphosphate kinase (ATP:dTDP), EC 3.6.1.6
   ATP + dTDP <=> ADP + dTTP  (cytosol)

34. deoxyguanylate kinase (dGMP:ATP), EC 1.14.99.25
   ATP + dGMP <=> ADP + dGDP  (cytosol)
   Genes: 0000000.0.peg.354 [g157]

35. Nucleoside-diphosphate kinase (ATP:dGDP), EC 2.7.4.6
   ATP + dGDP <=> ADP + dGTP  (cytosol)

36. Nucleoside triphosphate tripolyhydrolase, EC 3.1.5.1
   dGTP + H2O => Deoxyguanosine + triphosphate(5-)  (cytosol)
   Genes: 0000000.0.peg.1541 [g333] or 0000000.0.peg.1979 [g334]

37. nucleoside-diphosphate kinase (ATP:GDP), EC 3.4.13.3
   ATP + GDP <=> ADP + GTP  (cytosol)

38. nucleoside-diphosphate kinase (ATP:UDP), EC 3.6.1.6
   ATP + UDP <=> ADP + UTP  (cytosol)

39. ribonucleoside-triphosphate reductase (UTP), EC 1.17.4.2
   Reduced thioredoxin + UTP => dUTP + H2O + Oxidized thioredoxin  (cytosol)
   Genes: 0000000.0.peg.2059 [g420] or 0000000.0.peg.802 [g421]

40. dUTP diphosphatase, EC 3.6.1.-, 3.6.1.23, 3.6.1.9
   dUTP + H2O => dUMP + H+ + Diphosphate  (cytosol)
   Genes: 0000000.0.peg.2062 [g182]

41. Nucleoside-diphosphate kinase (ATP:dUDP), EC 2.7.4.6
   ATP + dUDP <=> ADP + dUTP  (cytosol)

42. Nucleoside-diphosphate kinase (ATP:dADP), EC 2.7.4.6
   ATP + dADP <=> ADP + dATP  (cytosol)

43. nicotinate-nucleotide adenylyltransferase, EC 2.7.7.18
   ATP + H+ + Nicotinate D-ribonucleotide => Deamino-NAD+ + Diphosphate  (cytosol)
   Genes: 0000000.0.peg.1127 [g330]

44. ribonucleoside-triphosphate reductase (ATP), EC 1.17.4.2
   ATP + Reduced thioredoxin => dATP + H2O + Oxidized thioredoxin  (cytosol)
   Genes: 0000000.0.peg.2059 [g420] or 0000000.0.peg.802 [g421]

45. ribonucleoside-triphosphate reductase (GTP), EC 1.17.4.2
   GTP + Reduced thioredoxin => dGTP + H2O + Oxidized thioredoxin  (cytosol)
   Genes: 0000000.0.peg.2059 [g420] or 0000000.0.peg.802 [g421]

46. thymidine kinase (ATP:thymidine), EC 2.7.1.145, 2.7.1.21
   ATP + Thymidine => ADP + dTMP + H+  (cytosol)
   Genes: 0000000.0.peg.2049 [g178]